One subsystem of EMBL GEMs Lactobacillus florum DSM 22689 JCM 16035, a genome-scale metabolic model of Lactobacillus florum DSM 22689 JCM 16035: 7 reactions and 6 genes.
The model file names no subsystems; reactions are grouped by the subsystem or pathway that their identifiers have in BiGG, VMH, KEGG or MetaCyc, so a group may be only a fragment of its pathway.

reaction | equation | compartment | EC | gene rule | PMID
2-dehydro-3-deoxy-phosphogluconate aldolase | 2-Dehydro-3-deoxy-D-gluconate 6-phosphate -> Glyceraldehyde 3-phosphate + Pyruvate | cytosol | 4.1.2.55 | - | -
Glucose 6-phosphate dehydrogenase | D-Glucose 6-phosphate + Nicotinamide adenine dinucleotide phosphate <-> 6-phospho-D-glucono-1,5-lactone + H+ + Nicotinamide adenine dinucleotide phosphate - reduced | cytosol | 1.1.1.49 | WP_054690453.1 | -
6-phosphogluconolactonase | 6-phospho-D-glucono-1,5-lactone + H2O -> 6-Phospho-D-gluconate + H+ | cytosol | 3.1.1.31 | WP_035422104.1 | -
Phosphogluconate dehydrogenase | 6-Phospho-D-gluconate + Nicotinamide adenine dinucleotide phosphate -> CO2 + Nicotinamide adenine dinucleotide phosphate - reduced + D-Ribulose 5-phosphate | cytosol | 1.1.1.44 | WP_009166956.1 | -
Ribulose 5-phosphate 3-epimerase | D-Ribulose 5-phosphate <-> D-Xylulose 5-phosphate | cytosol | 5.1.3.1 | WP_056961487.1 | -
Ribose-5-phosphate isomerase | Alpha-D-Ribose 5-phosphate <-> D-Ribulose 5-phosphate | cytosol | 5.3.1.6 | WP_035422016.1 | -
Glucose 6 phosphate isomerase | D-Glucose 6-phosphate <-> Beta D glucose 6 phosphate | cytosol | 5.3.1.9 | WP_035422175.1 | -

Subsystem: Pentose phosphate pathway